One subsystem of Path2Models BMID000000141063, a genome-scale metabolic model of Mycoplasma capricolum subsp. capricolum (strain California kid / ATCC 27343 / NCTC 10154): 2 reactions and 3 genes.
The model assigns no subsystems; reactions are grouped by the KEGG pathway of their KEGG reaction, so a group may be only a fragment of its pathway. Arrows are two-way because the pipeline did not curate directions.

1. D-Ribulose-5-phosphate 3-epimerase, EC 5.1.3.1
   D-xylulose 5-phosphate(2-) <-> D-ribulose 5-phosphate(2-)  (intracellular)
   Genes: rpe [MCAP_0260] or MCAP_RS02965 [MCAP_0589]

2. UTP:alpha-D-glucose-1-phosphate uridylyltransferase, EC 2.7.7.9
   H(+) + diphosphate(3-) + UDP-D-glucose(2-) <-> H(+) + UTP (3-) + alpha-D-glucose 1-phosphate(2-)  (intracellular)
   Genes: MCAP_RS00340 [MCAP_0064]

Subsystem: Pentose and glucuronate interconversions